# Penicillin and cephalosporin biosynthesis - Devosia sp. I507
KEGG pathway dei00311
Organism: Devosia sp. I507 (Prokaryotes > Bacteria > Alphaproteobacteria > Devosia)
Genes are placed on KEGG's reference pathway by orthology. The organism may not use every step.
Class: Metabolism > Biosynthesis of other secondary metabolites

Penicillins (Penams) and cephalosporins (cephems) are beta-lactam antibiotics containing 6-aminopenicillanate (6-APA) and 7-aminocephalosporanate (7-ACA) nuclei, respectively. 6-APA and 7-ACA are key intermediates for a variety of semisynthetic penicillin and cephalosporin derivatives. Penicillins are produced only by fungi, while cephalosporins (including cephamycins) are produced by fungi and bacteria. Both antibiotics are synthesized from L-2-aminoadipate, L-cysteine and L-valine through a common pathway. It starts with the condensation of these three amino acids by the non-ribosomal peptide synthetase to form the tripeptide delta-(L-2-aminoadipyl)-L-cysteinyl-D-valine (ACV). The linear ACV tripeptide is then converted to bicyclic isopenicillin N by isopenicillin N synthase, in which the beta-lactam ring is formed. Isopenicillin N is the branch point of penicillin and cephalosporin pathways.

Reactions:
* Isopenicillin N <=> Penicillin N (R04147, EC 5.1.1.17). Catalysed by isopenicillin-N epimerase: C4375_02015.
* Cephalosporin C => Deacetylcephalosporin C. Cephalosporin C + H2O <=> Deacetylcephalosporin C + Acetate (R03062, EC 3.1.1.41). Catalysed by cephalosporin-C deacetylase: C4375_12625.
